De Novo Triacylglycerol Biosynthesis TG(16:1(9Z)/22:4(7Z,10Z,13Z,16Z)/18:4(6Z,9Z,12Z,15Z)) (PW172575)

Organism: Rattus norvegicus
Category: Metabolic
Propagated by homology from PW022402

Summary:
A triglyceride (TG, triacylglycerol, TAG, or triacylglyceride) is an ester derived from glycerol and three fatty acids. Triglycerides are the main constituents of body fat in humans and other animals, as well as vegetable fat. They are also present in the blood to enable the bidirectional transference of adipose fat and blood glucose from the liver, and are a major component of human skin oils. (Wikipedia) De novo biosynthesis of triglycerides is also known as the phosphatidic acid pathway, and it is mainly associated with the liver and adipose tissue. All membrane-localized enzymes are coloured dark green in the image. First, dihydroxyacetone phosphate (or glycerone phosphate) from glycolysis is used by the cytosolic enzyme glycerol-3-phosphate dehydrogenase [NAD(+)] to synthesize sn-glycerol 3-phosphate. Second, the mitochondrial outer membrane enzyme glycerol-3-phosphate acyltransferase esterifies an acyl-group to the sn-1 position of sn-glycerol 3-phosphate to form 1-acyl-sn-glycerol 3-phosphate (lysophosphatidic acid or LPA). The next three steps are localized to the endoplasmic reticulum membrane. The enzyme 1-acyl-sn-glycerol-3-phosphate acyltransferase converts LPA into phosphatidic acid (1,2-diacyl-sn-glycerol 3-phosphate) by esterifying an acyl-group to the sn-2 position of the glycerol backbone. Next, magnesium-dependent phosphatidate phosphatase catalyzes the conversion of phosphatidic acid into diacylglycerol. Last, the enzyme diacylglycerol O-acyltransferase synthesizes triacylglycerol from diacylglycerol and a fatty acyl-CoA.

Proteins:
Glycerol-3-phosphate dehydrogenase [NAD(+)], cytoplasmic (Gpd1, Q5I0F4)

Metabolites:
Adrenoyl-CoA; Coenzyme A; DG(16:1(9Z)/22:4(7Z,10Z,13Z,16Z)/0:0); Dihydroxyacetone phosphate; Glycerol 3-phosphate; Hydrogen Ion; LysoPA(16:1(9Z)/0:0); NAD; NADH; PA(16:1(9Z)/22:4(7Z,10Z,13Z,16Z)); Palmitoleyl-CoA; Phosphate; Stearidonoyl-CoA; TG(16:1(9Z)/22:4(7Z,10Z,13Z,16Z)/18:4(6Z,9Z,12Z,15Z)); Water

Reactions among these elements:
1. Dihydroxyacetone phosphate + NADH => Glycerol 3-phosphate + NAD; catalyst: Glycerol-3-phosphate dehydrogenase [NAD(+)], cytoplasmic
2. Palmitoleyl-CoA + Glycerol 3-phosphate => Coenzyme A + LysoPA(16:1(9Z)/0:0); catalyst: Glycerol-3-phosphate acyltransferase (Gpat2), glycerol-3-phosphate acyltransferase
3. LysoPA(16:1(9Z)/0:0) + Adrenoyl-CoA => Coenzyme A + PA(16:1(9Z)/22:4(7Z,10Z,13Z,16Z)); catalyst: 1-Acyl-sn-glycerol-3-phosphate acyltransferase
4. PA(16:1(9Z)/22:4(7Z,10Z,13Z,16Z)) + Water => DG(16:1(9Z)/22:4(7Z,10Z,13Z,16Z)/0:0) + Phosphate; catalyst: Phosphatidate phosphatase
5. DG(16:1(9Z)/22:4(7Z,10Z,13Z,16Z)/0:0) + Stearidonoyl-CoA => TG(16:1(9Z)/22:4(7Z,10Z,13Z,16Z)/18:4(6Z,9Z,12Z,15Z)) + Coenzyme A; catalyst: Diacylglycerol O-acyltransferase